Pathway: Pentose and glucuronate interconversions - Leptolyngbya sp. O-77
KEGG pathway let00040
Organism: Leptolyngbya sp. O-77 (Prokaryotes > Bacteria > Cyanobacteriota > Leptolyngbya)
The steps and any description are KEGG's general ones. This genome's genes are matched to them by orthology.
Class: Metabolism > Carbohydrate metabolism

Reactions
* UDP-glucose <=> UDP-glucuronate. UDP-glucose + H2O + 2 NAD+ <=> UDP-glucuronate + 2 NADH + 2 H+ (R00286, EC 1.1.1.22). Catalysed by UDPglucose 6-dehydrogenase: tuaD (O77CONTIG1_02963).
* Xylitol <=> D-Xylulose. Xylitol + NAD+ <=> D-Xylulose + NADH + H+ (R01896, EC 1.1.1.14). Catalysed by L-iditol 2-dehydrogenase: gutB (O77CONTIG1_03122), tdh (O77CONTIG1_04648).
* D-Xylulose <=> D-Xylulose 5-phosphate. ATP + D-Xylulose <=> ADP + D-Xylulose 5-phosphate (R01639, EC 2.7.1.17). Catalysed by xylulokinase: xylB_2 (O77CONTIG1_01908).
* D-Ribulose 5-phosphate <=> D-Xylulose 5-phosphate (R01529, EC 5.1.3.1). Catalysed by ribulose-phosphate 3-epimerase: rpe (O77CONTIG1_00829).
* D-Ribulose <=> D-Ribulose 5-phosphate. ATP + D-Ribulose <=> ADP + D-Ribulose 5-phosphate (R01526, EC 2.7.1.47). Catalysed by D-ribulokinase: xylB_1 (O77CONTIG1_00583).

Compounds on the reference map, across all species
Pyruvate; 2-Oxoglutarate; UDP-glucose; D-Glucose 1-phosphate; Glycerone phosphate; Glycerol; UDP-glucuronate; D-Xylose; D-Glucuronate; D-Ribulose 5-phosphate; 2-Dehydro-3-deoxy-D-gluconate; D-Arabinose; D-Xylulose 5-phosphate; L-Arabinose; Glycolaldehyde; D-Ribulose; D-Xylulose; L-Xylulose; D-Galacturonate; Xylitol; 2,5-Dioxopentanoate; Pectate; Ribitol; D-Lyxose; D-Xylonate; L-Ribulose; D-Mannonate; L-Arabitol; D-Tagaturonate; 3-Dehydro-L-gulonate; Pectin; CDP-ribitol; L-Gulonate; D-Altronate; D-Fructuronate; D-Ribitol 5-phosphate; L-Ribulose 5-phosphate; L-Lyxose; D-Arabitol; D-Xylonolactone; Digalacturonate; L-Glyceraldehyde; D-Xylono-1,4-lactone; beta-D-Glucuronoside; L-Xylulose 5-phosphate; 2-Dehydro-3-deoxy-D-xylonate; 5-Dehydro-4-deoxy-D-glucuronate; (4S)-4,6-Dihydroxy-2,5-dioxohexanoate; (4R,5S)-4,5,6-Trihydroxy-2,3-dioxohexanoate; D-Glucuronate 1-phosphate; L-Xylonate; L-Lyxonate; 4-(4-Deoxy-alpha-D-gluc-4-enuronosyl)-D-galacturonate; L-Xylulose 1-phosphate; 3-Dehydro-L-gulonate 6-phosphate; L-Galactonate; 2-Dehydro-3-deoxy-L-galactonate; D-Ribulose 1-phosphate; 4-Deoxy-L-threo-hex-4-enopyranuronate

Related pathways
* Glycolysis / Gluconeogenesis; Citrate cycle (TCA cycle); Pentose phosphate pathway; Galactose metabolism; Starch and sucrose metabolism; Amino sugar and nucleotide sugar metabolism; Glycerolipid metabolism; Inositol phosphate metabolism; Riboflavin metabolism
